28123.0 (lanl/friendlyNets): Fatty acid biosynthesis
Organism: Porphyromonas asaccharolytica
29 reactions and 10 genes.
The model file names no subsystems; reactions are grouped by the subsystem or pathway that their identifiers have in BiGG, VMH, KEGG or MetaCyc, so a group may be only a fragment of its pathway.

1. (3R)-3-Hydroxybutanoyl-[acyl-carrier-protein] hydro-lyase, EC 2.3.1.85, 2.3.1.86, 4.2.1.58
   (R)-3-Hydroxyoctanoyl-[acyl-carrier protein] <-> (2E)-Octenoyl-[acp] + H2O  (cytosol)
   Genes: EFR33892.1

2. Octanoyl-[acyl-carrier protein]:malonyl-CoA C-acyltransferase(decarboxylating, oxoacyl- and enoyl-reducing and thioester-hydrolysing), EC 1.3.1.10, 1.3.1.39, 2.3.1.85
   NADPH + H+ + (2E)-Octenoyl-[acp] -> NADP + Octanoyl-ACP  (cytosol)

3. Octanoyl-[acyl-carrier protein]:malonyl-[acyl-carrier-protein] C-acyltransferase (decarboxylating), EC 2.3.1.179, 2.3.1.180, 2.3.1.41
   Octanoyl-ACP + Malonyl-acyl-carrierprotein- -> CO2 + 3-oxodecanoyl-acp + ACP  (cytosol)
   Genes: EFR34528.1

4. (3R)-3-Hydroxydecanoyl-[acyl-carrier-protein]:NADP+ oxidoreductase, EC 1.1.1.100, 2.3.1.85, 2.3.1.86
   (R)-3-Hydroxydecanoyl-[acyl-carrier protein] + NADP <-> 3-oxodecanoyl-acp + NADPH + H+  (cytosol)
   Genes: EFR34738.1

5. [Acyl-carrier-protein] acetyltransferase
   hexadecanoyl-acp + CoA + H+ <-> Palmitoyl-CoA + ACP  (cytosol)
   Genes: EFR34905.1

6. Malonyl-CoA:[acyl-carrier-protein] S-malonyltransferase, EC 2.3.1.39, 2.3.1.85, 2.3.1.86
   Malonyl-CoA + H+ + ACP <-> CoA + Malonyl-acyl-carrierprotein-  (cytosol)
   Genes: EFR34501.1 or EFR34905.1

7. butyryl-[acyl-carrier protein]:malonyl-[acyl-carrier-protein] C-acyltransferase (decarboxylating), EC 2.3.1.179, 2.3.1.180, 2.3.1.41
   Butyryl-ACP + Malonyl-acyl-carrierprotein- -> 3-Oxohexanoyl-[acp] + CO2 + ACP  (cytosol)
   Genes: EFR34528.1

8. (3R)-3-Hydroxyhexanoyl-[acyl-carrier-protein]:NADP+ oxidoreductase, EC 1.1.1.100, 2.3.1.85, 2.3.1.86
   D-3-Hydroxyhexanoyl-[acp] + NADP <-> NADPH + 3-Oxohexanoyl-[acp]  (cytosol)
   Genes: EFR34738.1

9. acetyl-CoA:[acyl-carrier-protein] S-acetyltransferase, EC 2.3.1.179, 2.3.1.180, 2.3.1.38
   Acetyl-CoA + ACP <-> CoA + Acetyl-ACP  (cytosol)
   Genes: EFR34501.1

10. Acyl-[acyl-carrier-protein]:malonyl-[acyl-carrier-protein] C-acyltransferase (decarboxylating), EC 2.3.1.179, 2.3.1.180, 2.3.1.41
   Acetyl-ACP + Malonyl-acyl-carrierprotein- -> CO2 + Acetoacetyl-ACP + ACP  (cytosol)
   Genes: EFR34528.1

11. (3R)-3-Hydroxybutanoyl-[acyl-carrier protein]:NADP+ oxidoreductase, EC 1.1.1.100, 2.3.1.85, 2.3.1.86
   NADP + (R)-3-Hydroxybutanoyl-[acyl-carrier protein] <-> NADPH + Acetoacetyl-ACP  (cytosol)
   Genes: EFR34738.1

12. hexanoyl-[acyl-carrier protein]:malonyl-[acyl-carrier-protein] C-acyltransferase (decarboxylating), EC 2.3.1.179, 2.3.1.180, 2.3.1.41
   Hexanoyl-ACP + H+ + Malonyl-acyl-carrierprotein- -> 3-oxooctanoyl-acp + CO2 + ACP  (cytosol)
   Genes: EFR34528.1

13. (3R)-3-Hydroxyoctanoyl-[acyl-carrier-protein]:NADP+ oxidoreductase, EC 1.1.1.100, 2.3.1.85, 2.3.1.86
   NADP + (R)-3-Hydroxyoctanoyl-[acyl-carrier protein] <-> NADPH + H+ + 3-oxooctanoyl-acp  (cytosol)
   Genes: EFR34738.1

14. FabH, EC 2.3.1.180
   Acetyl-CoA + Malonyl-acyl-carrierprotein- -> Acetoacetyl-ACP + CoA + CO2  (cytosol)
   Genes: EFR35229.1

15. Decanoyl-[acyl-carrier protein]:malonyl-[acyl-carrier-protein] C-acyltransferase (decarboxylating), EC 2.3.1.179, 2.3.1.180, 2.3.1.41
   Decanoyl-ACP + Malonyl-acyl-carrierprotein- -> 3-oxododecanoyl-acp + CO2 + ACP  (cytosol)
   Genes: EFR34528.1

16. (3R)-3-Hydroxydodecanoyl-[acyl-carrier-protein]:NADP+ oxidoreductase, EC 1.1.1.100, 2.3.1.85, 2.3.1.86
   D-3-Hydroxydodecanoyl-[acp] + NADP <-> NADPH + 3-oxododecanoyl-acp  (cytosol)
   Genes: EFR34738.1

17. dodecanoyl-[acyl-carrier-protein]:malonyl-[acyl-carrier-protein] C-acyltransferase (decarboxylating), EC 2.3.1.179, 2.3.1.180, 2.3.1.41
   Dodecanoyl-ACP + Malonyl-acyl-carrierprotein- -> 3-oxotetradecanoyl-acp + CO2 + ACP  (cytosol)
   Genes: EFR34528.1

18. (3R)-3-Hydroxytetradecanoyl-[acyl-carrier-protein]:NADP+ oxidoreductase, EC 1.1.1.100, 2.3.1.85, 2.3.1.86
   NADP + HMA <-> NADPH + 3-oxotetradecanoyl-acp  (cytosol)
   Genes: EFR34738.1

19. Tetradecanoyl-[acyl-carrier protein]:malonyl-[acyl-carrier-protein] C-acyltransferase (decarboxylating), EC 2.3.1.179, 2.3.1.180, 2.3.1.41
   Myristoyl-ACP + Malonyl-acyl-carrierprotein- -> CO2 + 3-oxohexadecanoyl-acp + ACP  (cytosol)
   Genes: EFR34528.1

20. (3R)-3-Hydroxypalmitoyl-[acyl-carrier-protein]:NADP+ oxidoreductase, EC 1.1.1.100, 2.3.1.85, 2.3.1.86
   R-3-hydroxypalmitoyl-acyl-carrierprotein- + NADP <-> 3-oxohexadecanoyl-acp + NADPH  (cytosol)
   Genes: EFR34738.1

21. (3R)-3-Hydroxybutanoyl-[acyl-carrier-protein] hydro-lyase, EC 4.2.1.58
   (R)-3-Hydroxybutanoyl-[acyl-carrier protein] <-> But-2-enoyl-[acyl-carrier protein] + H2O  (cytosol)
   Genes: EFR33892.1

22. (3R)-3-Hydroxybutanoyl-[acyl-carrier-protein] hydro-lyase, EC 2.3.1.85, 2.3.1.86, 4.2.1.58
   D-3-Hydroxyhexanoyl-[acp] <-> (2E)-Hexenoyl-[acp] + H2O  (cytosol)
   Genes: EFR33892.1

23. Hexanoyl-[acyl-carrier protein]:oxoacyl- and enoyl-reducing and thioester-hydrolysing), EC 1.3.1.10, 1.3.1.39, 2.3.1.85
   NADPH + H+ + (2E)-Hexenoyl-[acp] -> NADP + Hexanoyl-ACP  (cytosol)

24. Palmitate:CoA ligase (AMP-forming), EC 6.2.1.3
   Palmitate + ATP + CoA -> PPi + AMP + H+ + Palmitoyl-CoA  (cytosol)
   Genes: EFR34604.1 or EFR34762.1 or EFR34714.1

25. (3R)-3-Hydroxybutanoyl-[acyl-carrier-protein] hydro-lyase, EC 2.3.1.85, 2.3.1.86, 4.2.1.58
   D-3-Hydroxydodecanoyl-[acp] <-> (2E)-Dodecenoyl-[acp] + H2O  (cytosol)
   Genes: EFR33892.1

26. Dodecanoyl-[acyl-carrier protein]: malonyl-CoA C-acyltransferase(decarboxylating, oxoacyl- and enoyl-reducing and thioester-hydrolysing), EC 1.3.1.10, 1.3.1.39, 2.3.1.85
   NADPH + 2 H+ + (2E)-Dodecenoyl-[acp] -> NADP + Dodecanoyl-ACP  (cytosol)

27. Acetyl-CoA:carbon-dioxide ligase (ADP-forming), EC 6.4.1.2
   ATP + Acetyl-CoA + H2CO3 -> ADP + Phosphate + H+ + Malonyl-CoA  (cytosol)
   Genes: EFR35115.1

28. (3R)-3-Hydroxypalmitoyl-[acyl-carrier-protein] hydro-lyase, EC 2.3.1.85, 2.3.1.86, 4.2.1.61
   R-3-hydroxypalmitoyl-acyl-carrierprotein- <-> (2E)-Hexadecenoyl-[acp] + H2O  (cytosol)
   Genes: EFR33892.1

29. Decanoyl-[acyl-carrier protein]:malonyl-CoA C-acyltransferase(decarboxylating, oxoacyl- and enoyl-reducing), EC 1.3.1.9, 2.3.1.86
   (2E)-Decenoyl-[acp] + NADH + 2 H+ -> NAD + Decanoyl-ACP  (cytosol)